MetaCyc:L-serine biosynthesis I in an organism or community that the file does not name
Subsystem of Model Exported from COBRA Toolbox (emilpaulitz/PCM), a genome-scale metabolic model of an organism or community that the file does not name. It holds 3 reactions and 10 genes.

1. O-phospho-L-serine phosphohydrolase, EC 3.1.3.3
   H2O, water + O-Phosphoserine → Orthophosphate + Serine  (chloroplast)
   Genes: LOC121979366

2. 3-Phospho-D-glycerate:NAD+ 2-oxidoreductase, EC 1.1.1.95
   NAD+ + 3-Phosphoglycerate ⇌ NADH + H+, proton + 3-Phosphohydroxypyruvate  (chloroplast)
   Genes: LOC122006456 or LOC122032076 or LOC122034445 or LOC122038156 or lcl_NC_055999.1_prot_XP_042417898.1_2943 or lcl_NC_056006.1_prot_XP_042447259.1_1416 or lcl_NC_056007.1_prot_XP_042449633.1_1480

3. 3-Phosphoserine:2-oxoglutarate aminotransferase, EC 2.6.1.52
   alpha-Ketoglutarate, 2-Oxoglutarate + O-Phosphoserine ⇌ Glutamate + 3-Phosphohydroxypyruvate  (chloroplast)
   Genes: LOC122027324 or LOC122029714

Genes: LOC121979366, LOC122006456, LOC122032076, LOC122034445, LOC122038156, lcl_NC_055999.1_prot_XP_042417898.1_2943, lcl_NC_056006.1_prot_XP_042447259.1_1416, lcl_NC_056007.1_prot_XP_042449633.1_1480, LOC122027324, LOC122029714